Retinol metabolism in Lacticaseibacillus rhamnosus
Subsystem of Lactobacillus rhamnosus strain Lrh42 (Tjmoutinho/Lactobacillus), a genome-scale metabolic model of Lacticaseibacillus rhamnosus. It holds 4 reactions and 3 genes.
The model file names no subsystems; reactions are grouped by the subsystem or pathway that their identifiers have in BiGG, VMH, KEGG or MetaCyc, so a group may be only a fragment of its pathway.

reaction | equation | compartment | EC | gene rule | PMID
rxn01701_c: Palmitoyl-CoA:retinol O-acyltransferase | Palmitoyl-CoA + Retinol <=> CoA + Retinol palmitate | cytosol | 2.3.1.76 | 47715_._172_._peg_._235 | -
rxn06160_c: Acyl-CoA:retinol O-acyltransferase | Retinol + Acyl-CoA <=> CoA + H+ + Retinyl ester | cytosol | 2.3.1.76 | 47715_._172_._peg_._235 | -
rxn01530_c: Retinol:NAD+ oxidoreductase | NAD + Retinol <=> NADH + H+ + Retinal | cytosol | 1.1.1.1, 1.1.1.105 | 47715_._172_._peg_._380 or 47715_._172_._peg_._984 | -
rxn11892_c: Palmitoyl-CoA:retinol O-acyltransferase | Palmitoyl-CoA + 11-cis-Retinol <=> CoA + 11-cis-Retinyl palmitate | cytosol | 2.3.1.76 | 47715_._172_._peg_._235 | -